A KEGG organism pathway
Organism: Yersinia enterocolitica (type O:5) YE53/03 (Prokaryotes > Bacteria > Enterobacteria > Yersinia) (part 3 of 3)
Genes are placed on KEGG's reference pathway by orthology. The organism may not use every step.

Further reactions
* Phosphatidylcholine <=> (9Z,12Z,15Z)-Octadecatrienoic acid. Phosphatidylcholine + H2O <=> 2-Acyl-sn-glycero-3-phosphocholine + (9Z,12Z,15Z)-Octadecatrienoic acid (R07860, EC 3.1.1.32). Catalysed by phospholipase A1/A2: pldA.
* ADP <=> ATP. ATP + NDP <=> ADP + Nucleoside triphosphate (R00331, EC 2.7.4.6). Catalysed by nucleoside-diphosphate kinase: ndk (YE5303_08221).
* L-Glutamate 5-semialdehyde <=> L-Glutamyl 5-phosphate. L-Glutamate 5-semialdehyde + Orthophosphate + NADP+ <=> L-Glutamyl 5-phosphate + NADPH + H+ (R03313, EC 1.2.1.41). Catalysed by glutamate-5-semialdehyde dehydrogenase: proA (YE5303_36591).
* N-Acetyl-L-glutamate 5-semialdehyde <=> N-Acetyl-L-glutamate 5-phosphate. N-Acetyl-L-glutamate 5-semialdehyde + Orthophosphate + NADP+ <=> N-Acetyl-L-glutamate 5-phosphate + NADPH + H+ (R03443, EC 1.2.1.38). Catalysed by N-acetyl-gamma-glutamyl-phosphate reductase: argC (YE5303_42311).
* L-Ornithine <=> Putrescine. L-Ornithine <=> Putrescine + CO2 (R00670, EC 4.1.1.17). Catalysed by ornithine decarboxylase: speF2 (YE5303_03881), speC (YE5303_04221), speF (YE5303_28821).
* S-Adenosylmethioninamine + Putrescine <=> Spermidine. S-Adenosylmethioninamine + Putrescine <=> 5'-Methylthioadenosine + Spermidine (R01920, EC 2.5.1.16). Catalysed by spermidine synthase: speE (YE5303_26291).
* sn-Glycerol 3-phosphate <=> Glycerone phosphate. sn-Glycerol 3-phosphate + NAD+ <=> Glycerone phosphate + NADH + H+ (R00842, EC 1.1.1.94). Catalysed by glycerol-3-phosphate dehydrogenase (NAD(P)+): gpsA (YE5303_42661).
* sn-Glycerol 3-phosphate <=> Glycerone phosphate. sn-Glycerol 3-phosphate + NADP+ <=> Glycerone phosphate + NADPH + H+ (R00844, EC 1.1.1.94). Catalysed by glycerol-3-phosphate dehydrogenase (NAD(P)+): gpsA.
* sn-Glycerol 3-phosphate <=> Glycerone phosphate. sn-Glycerol 3-phosphate + FAD <=> Glycerone phosphate + FADH2 (R00848, EC 1.1.5.3). Catalysed by glycerol-3-phosphate dehydrogenase: glyD (YE5303_38391), glpA (YE5303_41521); glycerol-3-phosphate dehydrogenase subunit B: glpB (YE5303_41531); glycerol-3-phosphate dehydrogenase subunit C: glpC (YE5303_41541).
* sn-Glycerol 3-phosphate <=> 1-Acyl-sn-glycerol 3-phosphate. sn-Glycerol 3-phosphate + Acyl-CoA <=> 1-Acyl-sn-glycerol 3-phosphate + CoA (R00851, EC 2.3.1.15). Catalysed by glycerol-3-phosphate O-acyltransferase: b4041 (YE5303_00211).
* sn-Glycerol 3-phosphate <=> 1-Acyl-sn-glycerol 3-phosphate. Acyl phosphate + sn-Glycerol 3-phosphate <=> 1-Acyl-sn-glycerol 3-phosphate + Orthophosphate (R12241, EC 2.3.1.275). Catalysed by acyl phosphate:glycerol-3-phosphate acyltransferase: YE5303_02821.
* D-Ribulose 5-phosphate <=> D-Xylulose 5-phosphate (R01529, EC 5.1.3.1). Catalysed by ribulose-phosphate 3-epimerase: rpe (YE5303_38041).
* 2-Polyprenyl-6-methoxyphenol <=> 2-Polyprenyl-6-methoxy-1,4-benzoquinone. 2-Polyprenyl-6-methoxyphenol + Oxygen <=> 2-Polyprenyl-6-methoxy-1,4-benzoquinone + H2O (R08773, EC 1.14.13.-). Catalysed by 2-octaprenyl-6-methoxyphenol hydroxylase: ubiH.
* 2-Polyprenyl-6-methoxy-1,4-benzoquinone <=> 2-Polyprenyl-3-methyl-6-methoxy-1,4-benzoquinone. 2-Polyprenyl-6-methoxy-1,4-benzoquinone + S-Adenosyl-L-methionine <=> 2-Polyprenyl-3-methyl-6-methoxy-1,4-benzoquinone + S-Adenosyl-L-homocysteine (R08774). Catalysed by demethylmenaquinone methyltransferase / 2-methoxy-6-polyprenyl-1,4-benzoquinol methylase: ubiE.
* 2-Polyprenyl-3-methyl-6-methoxy-1,4-benzoquinone <=> 2-Polyprenyl-3-methyl-5-hydroxy-6-methoxy-1,4-benzoquinone. 2-Polyprenyl-3-methyl-6-methoxy-1,4-benzoquinone + Reduced acceptor + Oxygen <=> 2-Polyprenyl-3-methyl-5-hydroxy-6-methoxy-1,4-benzoquinone + Acceptor + H2O (R08775, EC 1.14.13.-). Catalysed by 3-demethoxyubiquinol 3-hydroxylase: ubiF.
* D-Fructose 6-phosphate <=> D-Fructose 1,6-bisphosphate. ATP + D-Fructose 6-phosphate <=> ADP + D-Fructose 1,6-bisphosphate (R00756, EC 2.7.1.11). Catalysed by 6-phosphofructokinase 1: pfkA (YE5303_42581).
* D-Fructose 1,6-bisphosphate <=> Glycerone phosphate + D-Glyceraldehyde 3-phosphate (R01068, EC 4.1.2.13). Catalysed by fructose-bisphosphate aldolase, class II: fbaA (YE5303_04561).
* D-Glyceraldehyde 3-phosphate <=> Glycerone phosphate (R01015, EC 5.3.1.1). Catalysed by triosephosphate isomerase (TIM): tpi (YE5303_42551).
* D-Glyceraldehyde 3-phosphate <=> 3-Phospho-D-glyceroyl phosphate. D-Glyceraldehyde 3-phosphate + Orthophosphate + NAD+ <=> 3-Phospho-D-glyceroyl phosphate + NADH + H+ (R01061, EC 1.2.1.12). Catalysed by glyceraldehyde 3-phosphate dehydrogenase (phosphorylating): YE5303_10481, gapA (YE5303_17461).
* D-Glyceraldehyde 3-phosphate + D-Fructose 6-phosphate <=> D-Erythrose 4-phosphate + D-Xylulose 5-phosphate. D-Fructose 6-phosphate + D-Glyceraldehyde 3-phosphate <=> D-Erythrose 4-phosphate + D-Xylulose 5-phosphate (R01067, EC 2.2.1.1). Catalysed by transketolase: tktA (YE5303_04531), YE5303_24841, YE5303_24851.
* D-Glyceraldehyde 3-phosphate + Sedoheptulose 7-phosphate <=> D-Xylulose 5-phosphate + D-Ribose 5-phosphate. Sedoheptulose 7-phosphate + D-Glyceraldehyde 3-phosphate <=> D-Ribose 5-phosphate + D-Xylulose 5-phosphate (R01641, EC 2.2.1.1). Catalysed by transketolase: tktA, YE5303_24841, YE5303_24851.
* D-Ribose 5-phosphate <=> 5-Phospho-alpha-D-ribose 1-diphosphate. ATP + D-Ribose 5-phosphate <=> AMP + 5-Phospho-alpha-D-ribose 1-diphosphate (R01049, EC 2.7.6.1). Catalysed by ribose-phosphate pyrophosphokinase: prsA (YE5303_16251).
* D-Ribose 5-phosphate <=> D-Ribulose 5-phosphate (R01056, EC 5.3.1.6). Catalysed by ribose 5-phosphate isomerase A: rpiA (YE5303_04621).
* D-Glyceraldehyde 3-phosphate + Sedoheptulose 7-phosphate <=> D-Erythrose 4-phosphate + D-Fructose 6-phosphate. Sedoheptulose 7-phosphate + D-Glyceraldehyde 3-phosphate <=> D-Erythrose 4-phosphate + D-Fructose 6-phosphate (R08575, EC 2.2.1.2). Catalysed by transaldolase: talB (YE5303_27321).
* D-Fructose 6-phosphate <=> D-Fructose 1,6-bisphosphate. D-Fructose 1,6-bisphosphate + H2O <=> D-Fructose 6-phosphate + Orthophosphate (R00762, EC 3.1.3.11). Catalysed by fructose-1,6-bisphosphatase II: glpX (YE5303_42491); fructose-1,6-bisphosphatase I: fbp (YE5303_29251).
* 2-Oxoadipate <=> Glutaryl-CoA. 2-Oxoadipate + CoA + NAD+ <=> Glutaryl-CoA + CO2 + NADH + H+ (R01933, EC 1.2.1.-). Catalysed by dihydrolipoyl dehydrogenase: lpdA, YE5303_42201; 2-oxoglutarate dehydrogenase E2 component (dihydrolipoamide succinyltransferase): sucB.
* Indole <=> L-Tryptophan. L-Serine + Indole <=> L-Tryptophan + H2O (R00674, EC 4.2.1.20). Catalysed by tryptophan synthase alpha chain: trpA; tryptophan synthase beta chain: trpB.
* S-Adenosyl-L-methionine <=> S-Adenosylmethioninamine. S-Adenosyl-L-methionine + H+ <=> S-Adenosylmethioninamine + CO2 (R00178, EC 4.1.1.50). Catalysed by S-adenosylmethionine decarboxylase: speD (YE5303_26301).
* L-Arginine <=> L-Citrulline. L-Arginine + H2O <=> L-Citrulline + Ammonia (R00552, EC 3.5.3.6). Catalysed by arginine deiminase: arcA (YE5303_27931).
* L-Arginine <=> Agmatine. L-Arginine <=> Agmatine + CO2 (R00566, EC 4.1.1.19). Catalysed by arginine decarboxylase: speA (YE5303_04501).
* Agmatine <=> N-Carbamoylputrescine. Agmatine + H2O <=> N-Carbamoylputrescine + Ammonia (R01416, EC 3.5.3.12). Catalysed by agmatine deiminase: YE5303_04381.
* Prephenate <=> 3-(4-Hydroxyphenyl)pyruvate. Prephenate + NAD+ <=> 3-(4-Hydroxyphenyl)pyruvate + CO2 + NADH + H+ (R01728, EC 1.3.1.12). Catalysed by chorismate mutase / prephenate dehydrogenase: tyrA.
* Isocitrate <=> Oxalosuccinate. Isocitrate + NADP+ <=> Oxalosuccinate + NADPH + H+ (R01899, EC 1.1.1.42). Catalysed by isocitrate dehydrogenase: icdA (YE5303_15091).
* Oxalosuccinate <=> 2-Oxoglutarate. Oxalosuccinate <=> 2-Oxoglutarate + CO2 (R00268, EC 1.1.1.42). Catalysed by isocitrate dehydrogenase: icdA.
* (S)-Malate <=> Fumarate. (S)-Malate <=> Fumarate + H2O (R01082, EC 4.2.1.2). Catalysed by fumarate hydratase, class I: fumA (YE5303_25101), fumB (YE5303_38701); fumarate hydratase, class II: fumC (YE5303_18651).
* D-Glucose 1-phosphate <=> alpha-D-Glucose 6-phosphate (R00959, EC 5.4.2.2). Catalysed by phosphoglucomutase: pgm (YE5303_33971).
* alpha-D-Glucose 6-phosphate <=> beta-D-Glucose 6-phosphate (R02739, EC 5.1.3.15, 5.3.1.9). Catalysed by glucose-6-phosphate 1-epimerase: YE5303_17061; glucose-6-phosphate isomerase: pgi (YE5303_00101).
* beta-D-Glucose 6-phosphate <=> D-Glucono-1,5-lactone 6-phosphate. beta-D-Glucose 6-phosphate + NADP+ <=> D-Glucono-1,5-lactone 6-phosphate + NADPH + H+ (R02736, EC 1.1.1.363, 1.1.1.49). Catalysed by glucose-6-phosphate 1-dehydrogenase: zwf (YE5303_16701).
* D-Glucono-1,5-lactone 6-phosphate <=> 6-Phospho-D-gluconate. D-Glucono-1,5-lactone 6-phosphate + H2O <=> 6-Phospho-D-gluconate (R02035, EC 3.1.1.31). Catalysed by 6-phosphogluconolactonase: YE5303_01871, YE5303_33361.
* 6-Phospho-D-gluconate <=> D-Ribulose 5-phosphate. 6-Phospho-D-gluconate + NADP+ <=> D-Ribulose 5-phosphate + CO2 + NADPH + H+ (R01528, EC 1.1.1.44). Catalysed by 6-phosphogluconate dehydrogenase: gnd (YE5303_32051).
* 6-Phospho-D-gluconate <=> D-Ribulose 5-phosphate. 6-Phospho-D-gluconate + NAD+ <=> D-Ribulose 5-phosphate + CO2 + NADH + H+ (R10221, EC 1.1.1.343). Catalysed by 6-phosphogluconate dehydrogenase: gnd.
* beta-D-Glucose 6-phosphate <=> D-Glucono-1,5-lactone 6-phosphate. beta-D-Glucose 6-phosphate + NAD+ <=> D-Glucono-1,5-lactone 6-phosphate + NADH + H+ (R10907, EC 1.1.1.363). Catalysed by glucose-6-phosphate 1-dehydrogenase: zwf.
* alpha-D-Glucose 6-phosphate <=> beta-D-Fructose 6-phosphate (R02740, EC 5.3.1.9). Catalysed by glucose-6-phosphate isomerase: pgi.
* alpha-D-Glucose 6-phosphate <=> D-Fructose 6-phosphate (R13199, EC 5.3.1.9). Catalysed by glucose-6-phosphate isomerase: pgi.
* D-Glucose 1-phosphate <=> D-Glucose 6-phosphate (R08639, EC 5.4.2.2). Catalysed by phosphoglucomutase: pgm.
* D-Glucose 6-phosphate <=> D-Glucose. ATP + D-Glucose <=> ADP + D-Glucose 6-phosphate (R00299, EC 2.7.1.2). Catalysed by glucokinase: glk (YE5303_09801).
* D-Glucose <=> D-Glucono-1,5-lactone. D-Glucose + Quinone <=> D-Glucono-1,5-lactone + Hydroquinone (R00305, EC 1.1.5.9). Catalysed by glucose dehydrogenase: YE5303_08381.
* D-Gluconic acid <=> 6-Phospho-D-gluconate. ATP + D-Gluconic acid <=> ADP + 6-Phospho-D-gluconate (R01737, EC 2.7.1.12). Catalysed by gluconokinase: gntV (YE5303_11511), YE5303_38511.
* D-Glucose 6-phosphate <=> D-Fructose 6-phosphate (R00771, EC 5.3.1.9). Catalysed by glucose-6-phosphate isomerase: pgi.
* 1D-myo-Inositol 3-phosphate <=> myo-Inositol. 1D-myo-Inositol 3-phosphate + H2O <=> myo-Inositol + Orthophosphate (R01187, EC 3.1.3.25). Catalysed by myo-inositol-1(or 4)-monophosphatase: suhB (YE5303_08061), YE5303_19021.
* Starch <=> D-Glucose 1-phosphate. Starch + Orthophosphate <=> Amylose + D-Glucose 1-phosphate (R02111, EC 2.4.1.1). Catalysed by glycogen phosphorylase: malP (YE5303_38331), glgP (YE5303_38401); 4-alpha-glucanotransferase: malQ (YE5303_38321).
* Starch <=> Maltose + Dextrin. Starch <=> Dextrin + Maltose (R02112, EC 3.2.1.1). Catalysed by alpha-amylase: amyA (YE5303_22781), malS (YE5303_40141).
* Maltodextrin <=> Maltose. Maltodextrin + H2O <=> Maltose (R11262, EC 3.2.1.1). Catalysed by alpha-amylase: amyA, malS.
* L-Homoserine <=> O-Succinyl-L-homoserine. Succinyl-CoA + L-Homoserine <=> CoA + O-Succinyl-L-homoserine (R01777, EC 2.3.1.46). Catalysed by homoserine O-succinyltransferase/O-acetyltransferase: metA (YE5303_00001).
* O-Succinyl-L-homoserine <=> Succinate + L-Cystathionine. O-Succinyl-L-homoserine + L-Cysteine <=> L-Cystathionine + Succinate (R03260, EC 2.5.1.48). Catalysed by cystathionine gamma-synthase: metB (YE5303_42361).
* Succinate <=> Succinyl-CoA. ATP + Succinate + CoA <=> ADP + Orthophosphate + Succinyl-CoA (R00405, EC 6.2.1.5). Catalysed by succinyl-CoA synthetase alpha subunit: sucD (YE5303_33671); succinyl-CoA synthetase beta subunit: b0728 (YE5303_33681).
* Succinate <=> Fumarate. Quinone + Succinate <=> Hydroquinone + Fumarate (R02164, EC 1.3.5.1). Catalysed by succinate dehydrogenase flavoprotein subunit: sdhA (YE5303_33721); succinate dehydrogenase iron-sulfur subunit: sdhB (YE5303_33711); succinate dehydrogenase cytochrome b subunit: cybA (YE5303_33741); succinate dehydrogenase membrane anchor subunit: sdhD (YE5303_33731); succinate dehydrogenase flavoprotein subunit: b4154 (YE5303_29691); succinate dehydrogenase iron-sulfur subunit: b4153 (YE5303_29701); succinate dehydrogenase subunit C: b4152 (YE5303_29711); succinate dehydrogenase subunit D: b4151 (YE5303_29721).
* L-Threonine <=> Glycine. L-Threonine <=> Glycine + Acetaldehyde (R00751, EC 4.1.2.48). Catalysed by threonine aldolase: ltaA (YE5303_13461).
* L-Threonine <=> 2-Oxobutanoate. L-Threonine <=> 2-Oxobutanoate + Ammonia (R00996, EC 4.3.1.19). Catalysed by threonine dehydratase: YE5303_40211, ilvA.
* Penicillin <=> Penicilloic acid. Penicillin + H2O <=> Penicilloic acid (R06363, EC 3.5.2.6). Catalysed by beta-lactamase class A: blaA (YE5303_18681).
* Fe-coproporphyrin III <=> Coproporphyrin III. Fe-coproporphyrin III + 2 H+ <=> Coproporphyrin III + Fe2+ (R11329, EC 4.99.1.9). Catalysed by protoporphyrin/coproporphyrin ferrochelatase: hemH.
* Aminofructose 6-phosphate <=> Iminoerythrose 4-phosphate. Aminofructose 6-phosphate + D-Ribose 5-phosphate <=> Iminoerythrose 4-phosphate + Sedoheptulose 7-phosphate (R06590, EC 2.2.1.1). Catalysed by transketolase: tktA, YE5303_24841, YE5303_24851.
* AMP <=> ADP. ATP + AMP <=> 2 ADP (R00127, EC 2.7.4.3). Catalysed by adenylate kinase: dnaW (YE5303_35521).
* IMP <=> 1-(5'-Phosphoribosyl)-5-formamido-4-imidazolecarboxamide. IMP + H2O <=> 1-(5'-Phosphoribosyl)-5-formamido-4-imidazolecarboxamide (R01127, EC 3.5.4.10). Catalysed by phosphoribosylaminoimidazolecarboxamide formyltransferase / IMP cyclohydrolase: purH (YE5303_43371).
* IMP <=> Xanthosine 5'-phosphate. IMP + NAD+ + H2O <=> Xanthosine 5'-phosphate + NADH + H+ (R01130, EC 1.1.1.205). Catalysed by IMP dehydrogenase: guaB (YE5303_08341).
* Xanthosine 5'-phosphate <=> Xanthine. Xanthosine 5'-phosphate + Diphosphate <=> Xanthine + 5-Phospho-alpha-D-ribose 1-diphosphate (R02142, EC 2.4.2.22, 2.4.2.8). Catalysed by hypoxanthine phosphoribosyltransferase: b0125 (YE5303_26251); xanthine phosphoribosyltransferase: gpp (YE5303_36631).
* Xanthosine 5'-phosphate <=> Xanthosine. Xanthosine 5'-phosphate + H2O <=> Xanthosine + Orthophosphate (R02719, EC 3.1.3.5). Catalysed by 5'-nucleotidase: nagD (YE5303_34191); 5'/3'-nucleotidase: surE (YE5303_25671); 5'-nucleotidase / UDP-sugar diphosphatase: ushA (YE5303_35381).
* Xanthosine <=> Xanthine. Xanthosine + Orthophosphate <=> Xanthine + alpha-D-Ribose 1-phosphate (R02297, EC 2.4.2.1). Catalysed by purine-nucleoside phosphorylase: xapA (YE5303_31351); purine-nucleoside phosphorylase: b4384 (YE5303_27561); purine/pyrimidine-nucleoside phosphorylase: YE5303_36451.
* L-Asparagine <=> L-Aspartate. ATP + L-Aspartate + Ammonia <=> AMP + Diphosphate + L-Asparagine (R00483, EC 6.3.1.1). Catalysed by aspartate--ammonia ligase: asnA (YE5303_40691).
* L-Asparagine <=> L-Aspartate. L-Asparagine + H2O <=> L-Aspartate + Ammonia (R00485, EC 3.5.1.1). Catalysed by L-asparaginase: ansB (YE5303_13741), ansA (YE5303_17511).
* Sulfate <=> Adenylyl sulfate. ATP + Sulfate <=> Diphosphate + Adenylyl sulfate (R00529, EC 2.7.7.4). Catalysed by sulfate adenylyltransferase subunit 1: cysN (YE5303_25771); sulfate adenylyltransferase subunit 2: cysD (YE5303_25781).
* L-Asparagine <=> L-Aspartate. ATP + L-Aspartate + L-Glutamine + H2O <=> AMP + Diphosphate + L-Asparagine + L-Glutamate (R00578, EC 6.3.5.4). Catalysed by asparagine synthase (glutamine-hydrolysing): asnB (YE5303_34201).
* N-Acetylornithine <=> L-Ornithine. N-Acetylornithine + H2O <=> Acetate + L-Ornithine (R00669, EC 3.5.1.16). Catalysed by acetylornithine deacetylase: argE (YE5303_42321).
* Ethanol <=> Acetaldehyde. Ethanol + NADP+ <=> Acetaldehyde + NADPH + H+ (R00746, EC 1.1.1.2). Catalysed by alcohol dehydrogenase (NADP+): YE5303_02401.
* Ethanol <=> Acetaldehyde. Ethanol + NAD+ <=> Acetaldehyde + NADH + H+ (R00754, EC 1.1.1.1). Catalysed by S-(hydroxymethyl)glutathione dehydrogenase / alcohol dehydrogenase: YE5303_32501; acetaldehyde dehydrogenase / alcohol dehydrogenase: adhE (YE5303_17691).
* 5-Phosphoribosylamine <=> 5-Phospho-alpha-D-ribose 1-diphosphate. 5-Phosphoribosylamine + Diphosphate + L-Glutamate <=> L-Glutamine + 5-Phospho-alpha-D-ribose 1-diphosphate + H2O (R01072, EC 2.4.2.14). Catalysed by amidophosphoribosyltransferase: purF (YE5303_11091).
* L-Leucine <=> 4-Methyl-2-oxopentanoate. L-Leucine + 2-Oxoglutarate <=> 4-Methyl-2-oxopentanoate + L-Glutamate (R01090, EC 2.6.1.42). Catalysed by branched-chain amino acid aminotransferase: ilvE.
* Butanoyl-CoA <=> Crotonoyl-CoA. Butanoyl-CoA + NAD+ <=> Crotonoyl-CoA + NADH + H+ (R01171, EC 1.3.1.44). Catalysed by enoyl-[acyl-carrier protein] reductase / trans-2-enoyl-CoA reductase (NAD+): YE5303_40341.
* alpha-D-Glucose <=> beta-D-Glucose (R01602, EC 5.1.3.3). Catalysed by aldose 1-epimerase: galM (YE5303_33481).
* beta-D-Glucose <=> beta-D-Glucose 6-phosphate. ATP + beta-D-Glucose <=> ADP + beta-D-Glucose 6-phosphate (R01600, EC 2.7.1.2). Catalysed by glucokinase: glk.
* Apo-[acyl-carrier protein] <=> Acyl-carrier protein. CoA + Apo-[acyl-carrier protein] <=> Adenosine 3',5'-bisphosphate + Acyl-carrier protein (R01625, EC 2.7.8.7). Catalysed by holo-[acyl-carrier protein] synthase: acpS (YE5303_07781); enterobactin synthetase component D / holo-[acyl-carrier protein] synthase: YE5303_24081.
* alpha-D-Glucose <=> alpha-D-Glucose 6-phosphate. ATP + alpha-D-Glucose <=> ADP + alpha-D-Glucose 6-phosphate (R01786, EC 2.7.1.2). Catalysed by glucokinase: glk.
* (S)-3-Hydroxybutanoyl-CoA <=> Acetoacetyl-CoA. (S)-3-Hydroxybutanoyl-CoA + NAD+ <=> Acetoacetyl-CoA + NADH + H+ (R01975, EC 1.1.1.35). Catalysed by 3-hydroxyacyl-CoA dehydrogenase / enoyl-CoA hydratase / 3-hydroxybutyryl-CoA epimerase: faoA (YE5303_10711); 3-hydroxyacyl-CoA dehydrogenase / enoyl-CoA hydratase / 3-hydroxybutyryl-CoA epimerase / enoyl-CoA isomerase: fadB (YE5303_42071).
* N-Acetylornithine <=> N-Acetyl-L-glutamate 5-semialdehyde. N-Acetylornithine + 2-Oxoglutarate <=> N-Acetyl-L-glutamate 5-semialdehyde + L-Glutamate (R02283, EC 2.6.1.11). Catalysed by acetylornithine/N-succinyldiaminopimelate aminotransferase: argD (YE5303_37901).
* (S)-3-Hydroxybutanoyl-CoA <=> Crotonoyl-CoA. (S)-3-Hydroxybutanoyl-CoA <=> Crotonoyl-CoA + H2O (R03026, EC 4.2.1.17). Catalysed by 3-hydroxyacyl-CoA dehydrogenase / enoyl-CoA hydratase / 3-hydroxybutyryl-CoA epimerase: faoA; 3-hydroxyacyl-CoA dehydrogenase / enoyl-CoA hydratase / 3-hydroxybutyryl-CoA epimerase / enoyl-CoA isomerase: fadB.
* 5-Phosphoribosylamine <=> 5'-Phosphoribosylglycinamide. ATP + 5-Phosphoribosylamine + Glycine <=> ADP + Orthophosphate + 5'-Phosphoribosylglycinamide (R04144, EC 6.3.4.13). Catalysed by phosphoribosylamine---glycine ligase: purD (YE5303_43381).
* 5'-Phosphoribosylglycinamide <=> 5'-Phosphoribosyl-N-formylglycinamide. 10-Formyltetrahydrofolate + 5'-Phosphoribosylglycinamide <=> Tetrahydrofolate + 5'-Phosphoribosyl-N-formylglycinamide (R04325, EC 2.1.2.2). Catalysed by phosphoribosylglycinamide formyltransferase 1: purN (YE5303_08751).
* 5'-Phosphoribosyl-N-formylglycinamide <=> 2-(Formamido)-N1-(5'-phosphoribosyl)acetamidine. ATP + 5'-Phosphoribosyl-N-formylglycinamide + L-Glutamine + H2O <=> ADP + Orthophosphate + 2-(Formamido)-N1-(5'-phosphoribosyl)acetamidine + L-Glutamate (R04463, EC 6.3.5.3). Catalysed by phosphoribosylformylglycinamidine synthase: purI (YE5303_07871).
* 2-(Formamido)-N1-(5'-phosphoribosyl)acetamidine <=> Aminoimidazole ribotide. ATP + 2-(Formamido)-N1-(5'-phosphoribosyl)acetamidine <=> ADP + Orthophosphate + Aminoimidazole ribotide (R04208, EC 6.3.3.1). Catalysed by phosphoribosylformylglycinamidine cyclo-ligase: purI (YE5303_08761).
* Aminoimidazole ribotide <=> 5-Carboxyamino-1-(5-phospho-D-ribosyl)imidazole. ATP + Aminoimidazole ribotide + HCO3- <=> ADP + Orthophosphate + 5-Carboxyamino-1-(5-phospho-D-ribosyl)imidazole (R07404, EC 6.3.4.18). Catalysed by 5-(carboxyamino)imidazole ribonucleotide synthase: purK (YE5303_35261).
* 5-Carboxyamino-1-(5-phospho-D-ribosyl)imidazole <=> 1-(5-Phospho-D-ribosyl)-5-amino-4-imidazolecarboxylate (R07405, EC 5.4.99.18). Catalysed by 5-(carboxyamino)imidazole ribonucleotide mutase: purE (YE5303_35251).
* 1-(5-Phospho-D-ribosyl)-5-amino-4-imidazolecarboxylate <=> 1-(5'-Phosphoribosyl)-5-amino-4-(N-succinocarboxamide)-imidazole. ATP + 1-(5-Phospho-D-ribosyl)-5-amino-4-imidazolecarboxylate + L-Aspartate <=> ADP + Orthophosphate + 1-(5'-Phosphoribosyl)-5-amino-4-(N-succinocarboxamide)-imidazole (R04591, EC 6.3.2.6). Catalysed by phosphoribosylaminoimidazole-succinocarboxamide synthase: purC (YE5303_08871).
* 1-(5'-Phosphoribosyl)-5-amino-4-(N-succinocarboxamide)-imidazole <=> 1-(5'-Phosphoribosyl)-5-amino-4-imidazolecarboxamide. 1-(5'-Phosphoribosyl)-5-amino-4-(N-succinocarboxamide)-imidazole <=> Fumarate + 1-(5'-Phosphoribosyl)-5-amino-4-imidazolecarboxamide (R04559, EC 4.3.2.2). Catalysed by adenylosuccinate lyase: purB (YE5303_15041).
* 1-(5'-Phosphoribosyl)-5-amino-4-imidazolecarboxamide <=> 1-(5'-Phosphoribosyl)-5-formamido-4-imidazolecarboxamide. 10-Formyltetrahydrofolate + 1-(5'-Phosphoribosyl)-5-amino-4-imidazolecarboxamide <=> Tetrahydrofolate + 1-(5'-Phosphoribosyl)-5-formamido-4-imidazolecarboxamide (R04560, EC 2.1.2.3). Catalysed by phosphoribosylaminoimidazolecarboxamide formyltransferase / IMP cyclohydrolase: purH.
* 5'-Phosphoribosylglycinamide <=> 5'-Phosphoribosyl-N-formylglycinamide. Formate + ATP + 5'-Phosphoribosylglycinamide <=> ADP + Orthophosphate + 5'-Phosphoribosyl-N-formylglycinamide (R06974, EC 6.3.1.21). Catalysed by phosphoribosylglycinamide formyltransferase 2: purT (YE5303_15851).
* (2S,3S)-3-Hydroxy-2-methylbutanoyl-CoA <=> 2-Methylacetoacetyl-CoA. (2S,3S)-3-Hydroxy-2-methylbutanoyl-CoA + NAD+ <=> 2-Methylacetoacetyl-CoA + NADH + H+ (R04203, EC 1.1.1.35). Catalysed by 3-hydroxyacyl-CoA dehydrogenase / enoyl-CoA hydratase / 3-hydroxybutyryl-CoA epimerase: faoA; 3-hydroxyacyl-CoA dehydrogenase / enoyl-CoA hydratase / 3-hydroxybutyryl-CoA epimerase / enoyl-CoA isomerase: fadB.
* (2S,3S)-3-Hydroxy-2-methylbutanoyl-CoA <=> 2-Methylbut-2-enoyl-CoA. (2S,3S)-3-Hydroxy-2-methylbutanoyl-CoA <=> 2-Methylbut-2-enoyl-CoA + H2O (R04204, EC 4.2.1.17). Catalysed by 3-hydroxyacyl-CoA dehydrogenase / enoyl-CoA hydratase / 3-hydroxybutyryl-CoA epimerase: faoA; 3-hydroxyacyl-CoA dehydrogenase / enoyl-CoA hydratase / 3-hydroxybutyryl-CoA epimerase / enoyl-CoA isomerase: fadB.
* 2-Octaprenyl-6-methoxy-1,4-benzoquinone <=> 2-Octaprenyl-3-methyl-6-methoxy-1,4-benzoquinone. 2-Octaprenyl-6-methoxy-1,4-benzoquinone + S-Adenosyl-L-methionine <=> 2-Octaprenyl-3-methyl-6-methoxy-1,4-benzoquinone + S-Adenosyl-L-homocysteine (R04990). Catalysed by demethylmenaquinone methyltransferase / 2-methoxy-6-polyprenyl-1,4-benzoquinol methylase: ubiE.
* 2-Octaprenyl-3-methyl-5-hydroxy-6-methoxy-1,4-benzoquinone <=> Ubiquinone-8. 2-Octaprenyl-3-methyl-5-hydroxy-6-methoxy-1,4-benzoquinone + S-Adenosyl-L-methionine <=> Ubiquinone-8 + S-Adenosyl-L-homocysteine (R05614, EC 2.1.1.64). Catalysed by 2-polyprenyl-6-hydroxyphenyl methylase / 3-demethylubiquinone-9 3-methyltransferase: pufX.
* Links Sinigrin and Sinigrin-6-phosphate. Sinigrin + Protein N(pi)-phospho-L-histidine <=> Sinigrin-6-phosphate + Protein histidine (R13791, EC 2.7.1.-). Catalysed by beta-glucoside PTS system EIICBA component: YE5303_09901, YE5303_12111, arbF (YE5303_19491).
* UDP-glucose <=> D-Glucose 1-phosphate. UTP + D-Glucose 1-phosphate <=> Diphosphate + UDP-glucose (R00289, EC 2.7.7.9). Catalysed by UTP--glucose-1-phosphate uridylyltransferase: galF (YE5303_32061), galU (YE5303_32071).
* D-Fructose <=> D-Fructose 6-phosphate. ATP + D-Fructose <=> ADP + D-Fructose 6-phosphate (R00760, EC 2.7.1.4). Catalysed by fructokinase: scrK (YE5303_27741), YE5303_36431, YE5303_39611.
* Sucrose <=> D-Fructose. Sucrose + H2O <=> D-Fructose + D-Glucose (R00801, EC 3.2.1.20, 3.2.1.26). Catalysed by alpha-glucosidase: YE5303_05371, malZ (YE5303_36351); beta-fructofuranosidase: YE5303_15151, scrB (YE5303_27771).
* Enzyme N6-(dihydrolipoyl)lysine + NAD+ <=> Enzyme N6-(lipoyl)lysine + NADH + H+ (R07618, EC 1.8.1.4). Catalysed by dihydrolipoyl dehydrogenase: lpdA, YE5303_42201.
* Sinigrin-6-phosphate + H2O <=> Allyl isothiocyanate + Sulfate + D-Glucose 6-phosphate (R13792, EC 3.2.1.86). Catalysed by 6-phospho-beta-glucosidase: YE5303_07101, YE5303_09911, ascB (YE5303_10121), YE5303_10861, bglA (YE5303_12121), arbB (YE5303_19481), bglA (YE5303_39541).

Other genes on the map
* YE5303_38361: conserved hypothetical protein [K02439; EC 2.8.1.1]
* plsX (YE5303_14711): fatty acid/phospholipid synthesis protein [K03621; EC 2.3.1.274]
* YE5303_04391: putative carbon-nitrogen hydrolase [K12251; EC 3.5.1.53]
* YE5303_28861: putative lipid carrier protein [K24843]

This pathway is Biosynthesis of secondary metabolites - Yersinia enterocolitica (type O:5) YE53/03.
KEGG pathway yee01110

Modules complete in this genome
* Valine/isoleucine biosynthesis, pyruvate => valine / 2-oxobutanoate => isoleucine (M00019)
* Cysteine biosynthesis, serine => cysteine (M00021)
* Shikimate pathway, phosphoenolpyruvate + erythrose-4P => chorismate (M00022)
* Tryptophan biosynthesis, chorismate => tryptophan (M00023)
* Phenylalanine biosynthesis, chorismate => phenylpyruvate => phenylalanine (M00024)
* Riboflavin biosynthesis, plants and bacteria, GTP => riboflavin/FMN/FAD (M00125)
* Histidine biosynthesis, PRPP => histidine (M00026)
* Glyoxylate cycle (M00012)
* Menaquinone biosynthesis, chorismate (+ polyprenyl-PP) => menaquinol (M00116)
* Ubiquinone biosynthesis, prokaryotes, chorismate (+ polyprenyl-PP) => ubiquinol (M00117)
* Pantothenate biosynthesis, valine/L-aspartate => pantothenate (M00119)
* Threonine biosynthesis, aspartate => homoserine => threonine (M00018)
* Heme biosynthesis, plants and bacteria, glutamate => heme (M00121)
* Leucine biosynthesis, 2-oxoisovalerate => 2-oxoisocaproate (M00432)
* Siroheme biosynthesis, glutamyl-tRNA => siroheme (M00846)
* dTDP-L-Rha biosynthesis, Glc-1P => dTDP-L-Rha (M00793)
* Ubiquinone biosynthesis, O2-independent, prokaryotes, chorismate (+ polyprenyl-PP) => ubiquinol (M00989)

Related pathways
* Glycolysis / Gluconeogenesis; Citrate cycle (TCA cycle); Pentose phosphate pathway; Ascorbate and aldarate metabolism; Ubiquinone and other terpenoid-quinone biosynthesis; Arginine biosynthesis; Purine metabolism; Alanine, aspartate and glutamate metabolism; Glycine, serine and threonine metabolism; Monobactam biosynthesis; Cysteine and methionine metabolism; Valine, leucine and isoleucine degradation; Valine, leucine and isoleucine biosynthesis; Lysine biosynthesis; Carbapenem biosynthesis; Histidine metabolism; Tryptophan metabolism; Phenylalanine, tyrosine and tryptophan biosynthesis; Novobiocin biosynthesis; Phosphonate and phosphinate metabolism; Cyanoamino acid metabolism; Starch and sucrose metabolism; Streptomycin biosynthesis; Polyketide sugar unit biosynthesis; Acarbose and validamycin biosynthesis; Glycerophospholipid metabolism; alpha-Linolenic acid metabolism; Glyoxylate and dicarboxylate metabolism; Butanoate metabolism; Riboflavin metabolism; Pantothenate and CoA biosynthesis; Porphyrin metabolism; Terpenoid backbone biosynthesis; Biosynthesis of various plant secondary metabolites; Biosynthesis of siderophore group nonribosomal peptides
